One subsystem of Acacae.tcds.top4.gramPosN.cim8.manual (NoraBeier/cAAMsGEMs_of_SIHUMIx), a genome-scale metabolic model of an organism or community that the file does not name: 11 reactions and 13 genes.
The model file names no subsystems; reactions are grouped by the subsystem or pathway that their identifiers have in BiGG, VMH, KEGG or MetaCyc, so a group may be only a fragment of its pathway.

reaction | equation | compartment | EC | gene rule | PMID
L-2-amino-3-oxobutanoate decarboxylation (spontaneous) | L-2-Amino-3-oxobutanoate + H+ => Aminoacetone + CO2 | cytosol | 1.1.1.381 | none (spontaneous) | -
Aminopropanol dehydrogenase reversible | Aminoacetone + H+ + NADH <=> 1-Aminopropan-2-ol + NAD+ | cytosol | 1.1.1.75, 2.3.1.37 | - | -
Aspartate kinase | L-Aspartate + ATP <=> 4-Phospho-L-aspartate + ADP | cytosol | 2.7.2.4 | lcl_CP036345_1_prot_QMW70146_1_404 or lcl_CP036345_1_prot_QMW71222_1_1566 | -
Aspartate-semialdehyde dehydrogenase | L-Aspartate 4-semialdehyde + NADP+ + Phosphate <=> 4-Phospho-L-aspartate + H+ + NADPH | cytosol | 1.2.1.11 | lcl_CP036345_1_prot_QMW71119_1_1455 or lcl_CP036345_1_prot_QMW72641_1_3098 | -
Diaminopimelate epimerase | LL-2,6-Diaminoheptanedioate <=> Meso-2,6-Diaminoheptanedioate | cytosol | 5.1.1.7 | lcl_CP036345_1_prot_QMW71687_1_2060 | -
Diaminopimelate decarboxylase | Meso-2,6-Diaminoheptanedioate + H+ => CO2 + L-Lysine | cytosol | 4.1.1.20 | lcl_CP036345_1_prot_QMW72403_1_2846 | -
Lysine decarboxylase | H+ + L-Lysine => 1,5-Diaminopentane + CO2 | cytosol | 4.1.1.18 | lcl_CP036345_1_prot_QMW72885_1_3369 | -
Homoserine dehydrogenase (NADPH) | L-Homoserine + NADP+ <=> L-Aspartate 4-semialdehyde + H+ + NADPH | cytosol | 1.1.1.3 | lcl_CP036345_1_prot_QMW70144_1_402 or lcl_CP036345_1_prot_QMW72217_1_2634 | -
Dihydrodipicolinate synthase | L-Aspartate 4-semialdehyde + Pyruvate => 2,3-Dihydrodipicolinate + 2 H2O + H+ | cytosol | - | lcl_CP036345_1_prot_QMW70600_1_892 or lcl_CP036345_1_prot_QMW73133_1_3306 | -
Dihydrodipicolinate reductase (NADPH) | 2,3-Dihydrodipicolinate + H+ + NADPH => NADP+ + 2,3,4,5-Tetrahydrodipicolinate | cytosol | 1.3.1.26 | lcl_CP036345_1_prot_QMW70601_1_893 | -
Threonine synthase | H2O + O-Phospho-L-homoserine => Phosphate + L-Threonine | cytosol | 4.2.3.1 | lcl_CP036345_1_prot_QMW72089_1_2490 | -

Genes: lcl_CP036345_1_prot_QMW71119_1_1455, lcl_CP036345_1_prot_QMW72641_1_3098, lcl_CP036345_1_prot_QMW70146_1_404, lcl_CP036345_1_prot_QMW71222_1_1566, lcl_CP036345_1_prot_QMW72403_1_2846, lcl_CP036345_1_prot_QMW71687_1_2060, lcl_CP036345_1_prot_QMW70601_1_893, lcl_CP036345_1_prot_QMW70600_1_892, lcl_CP036345_1_prot_QMW73133_1_3306, lcl_CP036345_1_prot_QMW70144_1_402, lcl_CP036345_1_prot_QMW72217_1_2634, lcl_CP036345_1_prot_QMW72885_1_3369, lcl_CP036345_1_prot_QMW72089_1_2490

Subsystem: Threonine and Lysine Metabolism